One subsystem of Helicobacter pylori 26695 (SystemsBioinformatics/cbmpy), a genome-scale metabolic model of Helicobacter pylori 26695: 11 reactions and 15 genes.

- D-Glycerate 2-phosphate ⇌ H2O + Phosphoenolpyruvate in the cytosol. Enolase (EC 4.2.1.11), encoded by eno [HP0154].
- D-Fructose 1,6-bisphosphate ⇌ Dihydroxyacetone phosphate + Glyceraldehyde 3-phosphate in the cytosol. Fructose-bisphosphate aldolase (EC 4.1.2.13), encoded by HP0176.
- Dihydroxyacetone phosphate ⇌ Glyceraldehyde 3-phosphate in the cytosol. Triose-phosphate isomerase (EC 5.3.1.1), encoded by tpiA [HP0194].
- Glyceraldehyde 3-phosphate + NAD+ + Phosphate ⇌ 3-Phospho-D-glyceroyl phosphate + H+ + NADH in the cytosol. Glyceraldehyde-3-phosphate dehydrogenase (EC 1.2.1.12, 1.2.1.59), encoded by HP0921 or HP1346.
- 3-Phospho-D-glycerate + ATP ⇌ 3-Phospho-D-glyceroyl phosphate + ADP in the cytosol. Phosphoglycerate kinase (EC 2.7.2.3), encoded by pgk [HP1345].
- D-Fructose 1,6-bisphosphate + H2O → D-Fructose 6-phosphate + Phosphate in the cytosol. Fructose-bisphosphatase (EC 3.1.3.11), encoded by HP1385.
- D-Glucose 6-phosphate ⇌ D-Fructose 6-phosphate in the cytosol. Glucose-6-phosphate isomerase (EC 5.3.1.9), encoded by pgi [HP1166].
- ATP + D-Glucose → ADP + D-Glucose 6-phosphate + H+ in the cytosol. Hexokinase (D-glucose:ATP) (EC 2.7.1.1, 2.7.1.2), encoded by glk [HP1103].
- CoA + FMN + H+ + Pyruvate → Acetyl-CoA + CO2 + Reduced FMN in the cytosol. PDH2, encoded by porA [HP1110] and HP1108 and porD [HP1109] and HP1111.
- D-Glycerate 2-phosphate ⇌ 3-Phospho-D-glycerate in the cytosol. Phosphoglycerate mutase (EC 5.4.2.1, 5.4.2.11, 5.4.2.12), encoded by HP0974.
- ATP + H2O + Pyruvate → AMP + 2 H+ + Phosphoenolpyruvate + Phosphate in the cytosol. Phosphoenolpyruvate synthase (EC 2.7.9.2), encoded by HP0121.

Genes: eno, HP0176, HP1385, HP0921, HP1346, glk, porA, HP1108, porD, HP1111, pgi, pgk, HP0974, HP0121, tpiA

Subsystem: Glycolysis